100884.0 (lanl/friendlyNets): Biotin metabolism
Organism: Coprobacillus cateniformis
5 reactions and 1 gene.
The model file names no subsystems; reactions are grouped by the subsystem or pathway that their identifiers have in BiGG, VMH, KEGG or MetaCyc, so a group may be only a fragment of its pathway.

1. Biotin:CoA ligase (AMP-forming) (rxn00792_c0), EC 6.2.1.11, 6.3.4.10, 6.3.4.11
   BIOT + ATP → PPi + Biotinyl-5-AMP  (cytosol)
   Genes: EFW05541.1

2. Biotinyl-5'-AMP:apo-[carboxylase] ligase (AMP-forming) (rxn06864_c0), EC 6.3.4.10, 6.3.4.11, 6.3.4.15
   Biotinyl-5-AMP + Apo-[carboxylase] ⇌ AMP + H+ + Holo-[carboxylase]  (cytosol)
   Genes: EFW05541.1

3. pimelyl-[acyl-carrier protein] methyl ester hydrolase (rxn16573_c0), EC 3.1.1.85
   O-[S-(6-methoxycarbonylhexanoyl)pantetheine-4'-phosphoryl]-L-serine(1-) residue + H2O → 7-Hydroxy-7-oxoheptanoyl-[acyl-carrier protein] + Methanol  (cytosol)

4. RXN-11484 (rxn21864_c0), EC 2.3.1.47
   L-Alanine + H+ + 7-Hydroxy-7-oxoheptanoyl-[acyl-carrier protein] → CO2 + 8-Amino-7-oxononanoate + ACP  (cytosol)

5. S-Adenosyl-L-methionine:8-amino-7-oxononanoate aminotransferase (rxn02312_c0), EC 2.6.1.62
   8-Amino-7-oxononanoate + S-Adenosyl-L-methionine → 7-8-Diaminononanoate + S-Adenosyl-4-methylthio-2-oxobutanoate  (cytosol)